A KEGG organism pathway
Organism: Lysinibacillus sp. YS11 (Prokaryotes > Bacteria > Bacilli > Lysinibacillus)
Derived from the reference map by orthology, which does not show that the pathway is active here.

[Genes]
* LBYS11_12520: Ku protein [K10979]
* LBYS11_16190: DNA ligase [K01971; EC 6.5.1.1]
* ligD (LBYS11_12515): DNA ligase D [K01971; EC 6.5.1.1]

The pathway described above: Non-homologous end-joining - Lysinibacillus sp. YS11
KEGG pathway lys03450
Class: Genetic Information Processing > Replication and repair
